Glycolysis / Gluconeogenesis in an organism or community that the file does not name
Subsystem of SRR9206014.asm1 (Gibbons-Lab/2021_microbiome_course_data), a genome-scale metabolic model of an organism or community that the file does not name. It holds 29 reactions and 45 genes.
The model file names no subsystems; reactions are grouped by the subsystem or pathway that their identifiers have in BiGG, VMH, KEGG or MetaCyc, so a group may be only a fragment of its pathway.

- Ethanol + NADP+ ⇌ Acetaldehyde + H+ + NADPH in the cytosol. Alcohol dehydrogenase (ethanol, NADP) (EC 1.1.1.1, 1.1.1.184, 1.1.1.2, 1.1.1.21, 1.1.1.71), encoded by k141_42_584 or k141_52_106 or k141_9_82. KEGG R00746; MetaNetX MNXR95726.
- D-Glycerate 2-phosphate ⇌ H2O + Phosphoenolpyruvate in the cytosol. Enolase (EC 4.2.1.11), encoded by k141_32_83. Rhea 10164, 10165; KEGG R00658; MetaNetX MNXR97932.
- ADP + H+ + Phosphoenolpyruvate → ATP + Pyruvate in the cytosol. Pyruvate kinase (EC 2.7.1.40), encoded by k141_33_39 or k141_39_16. Rhea 18157, 18158; KEGG R00200; MetaNetX MNXR103371.
- L-Lactate + NAD+ ⇌ H+ + NADH + Pyruvate in the cytosol. L-lactate dehydrogenase (EC 1.1.1.27), encoded by k141_29_11. Rhea 23444, 23445; KEGG R00703; MetaNetX MNXR101040.
- CoA + NAD+ + Pyruvate → Acetyl-CoA + CO2 + NADH in the cytosol. Pyruvate dehydrogenase (EC 1.2.1.51, 1.2.4.1, 1.8.1.4, 2.3.1.12), encoded by k141_50_76 or k141_9_7 or (k141_50_76 and k141_9_6) or (k141_50_76 and k141_9_7) or (k141_9_7 and k141_9_9) or (k141_50_76 and k141_9_6 and k141_9_7) or (k141_52_353 and k141_9_6 and k141_9_7) or (k141_9_6 and k141_9_7 and k141_9_9). Rhea 28042, 28043; KEGG R00209; MetaNetX MNXR102425.
- CoA + 2 Oxidized ferredoxin + Pyruvate → Acetyl-CoA + CO2 + 2 Reduced ferredoxin + H+ in the cytosol. Pyruvate-ferredoxin oxidoreductase (EC 1.2.7.1, 1.2.7.11), encoded by k141_48_270 or (k141_10_14 and k141_10_15 and k141_10_17 and k141_48_270). KEGG R01196; MetaNetX MNXR103066.
- D-Glucose 1-phosphate + H2O → D-Glucose + Phosphate in the cytosol. Glucose-1-phosphatase (EC 3.1.3.10), encoded by k141_39_36. Rhea 19933, 19934; KEGG R00304; MetaNetX MNXR99844.
- D-Glucose (glc__bD_c) ⇌ D-Glucose (glc__D_c) in the cytosol. Aldose 1-epimerase (glucose), encoded by k141_53_51. MetaNetX MNXR138465.
- ATP + D-Glucose → ADP + D-Glucose 6-phosphate + H+ in the cytosol. Hexokinase (D-glucose:ATP) (EC 2.7.1.1, 2.7.1.2), encoded by k141_10_74 or k141_23_133 or k141_42_197. Rhea 17825, 17826; KEGG R00299; MetaNetX MNXR100612.
- D-Glucose 6-phosphate + H2O → D-Glucose + Phosphate in the cytosol. Glucose-6-phosphate phosphatase (EC 3.1.3.58, 3.1.3.9), encoded by k141_52_128. Rhea 16689, 16690; KEGG R00303; MetaNetX MNXR99912.
- D-Glucose 6-phosphate ⇌ D-Fructose 6-phosphate in the cytosol. Glucose-6-phosphate isomerase (EC 5.3.1.9), encoded by k141_26_5. MetaNetX MNXR102535.
- D-Fructose 6-phosphate ⇌ Dihydroxyacetone + Glyceraldehyde 3-phosphate in the cytosol. Fructose 6-phosphate aldolase (EC 4.1.2), encoded by k141_48_184. Rhea 28002, 28003; MetaNetX MNXR99075.
- D-Fructose 1,6-bisphosphate ⇌ Dihydroxyacetone phosphate + Glyceraldehyde 3-phosphate in the cytosol. Fructose-bisphosphate aldolase (EC 4.1.2.13), encoded by k141_48_192 or k141_48_240. Rhea 14729, 14730; KEGG R01068; MetaNetX MNXR99459.
- Dihydroxyacetone phosphate ⇌ Glyceraldehyde 3-phosphate in the cytosol. Triose-phosphate isomerase (EC 5.3.1.1), encoded by k141_17_136 or k141_48_210. Rhea 18585, 18586; KEGG R01015; MetaNetX MNXR104918.
- Glyceraldehyde 3-phosphate + NAD+ + Phosphate ⇌ 3-Phospho-D-glyceroyl phosphate + H+ + NADH in the cytosol. Glyceraldehyde-3-phosphate dehydrogenase (EC 1.2.1.12, 1.2.1.59), encoded by k141_36_137. Rhea 10300, 10301; KEGG R01061; MetaNetX MNXR100040.
- 3-Phospho-D-glycerate + ATP ⇌ 3-Phospho-D-glyceroyl phosphate + ADP in the cytosol. Phosphoglycerate kinase (EC 2.7.2.3), encoded by k141_48_210. Rhea 14801, 14802; KEGG R01512; MetaNetX MNXR102538.
- Beta D glucose 6 phosphate ⇌ D-Fructose 6-phosphate in the cytosol. Glucose 6 phosphate isomerase (EC 5.3.1.9), encoded by k141_26_5. KEGG R03321; MetaNetX MNXR99910.
- ATP + D-Fructose 6-phosphate → ADP + D-Fructose 1,6-bisphosphate + H+ in the cytosol. Phosphofructokinase (EC 2.7.1.11), encoded by k141_26_65 or k141_39_18 or k141_48_39. Rhea 16109, 16110; MetaNetX MNXR102507.
- D-Fructose 1,6-bisphosphate + H2O → D-Fructose 6-phosphate + Phosphate in the cytosol. Fructose-bisphosphatase (EC 3.1.3.11), encoded by k141_10_34 or k141_20_47 or k141_39_36 or k141_53_55. Rhea 11064, 11065; MetaNetX MNXR99465.
- Alpha-D-glucose 6 phosphate ⇌ D-Fructose 6-phosphate in the cytosol. Glucose-6-phosphateisomerase,glycosome, encoded by k141_26_5.
- D-Glucose 1-phosphate + H2O → D-Glucose + Phosphate in the periplasm. Glucose-1-phosphatase (EC 3.1.3.10), encoded by k141_25_8. Rhea 19933, 19934; KEGG R00304; MetaNetX MNXR99844.
- Dihydrolipolprotein H2S2X + NAD+ → H+ + Lipoylprotein S2X + NADH in the cytosol. Glycine-cleavage complex (EC 1.8.1.4), encoded by k141_50_76 or k141_52_353 or (k141_50_76 and k141_9_9) or (k141_16_27 and k141_53_29 and k141_9_9). KEGG R03815; MetaNetX MNXR100069.
- ATP + D-Glucose 1-phosphate + H+ → ADPglucose + Diphosphate in the cytosol. Glucose-1-phosphate adenylyltransferase (EC 2.7.7.27), encoded by k141_52_304. Rhea 12120, 12121; KEGG R00948; MetaNetX MNXR100243.
- ATP + Alpha D-glucose → ADP + Alpha-D-glucose 6 phosphate + H+ in the cytosol. Glucokinase/hexokinase (glc-A), encoded by k141_10_74.
- D-Glucose 1-phosphate ⇌ Alpha-D-glucose 6 phosphate in the cytosol. Phosphoglucomutase (EC 5.4.2.2, 5.4.2.5), encoded by k141_52_342. Rhea 23536, 23537; KEGG R00959; MetaNetX MNXR102528.
- GTP + Oxaloacetate → CO2 + GDP + Phosphoenolpyruvate in the cytosol. Phosphoenolpyruvate carboxykinase (GTP) (EC 4.1.1.32), encoded by k141_22_24. Rhea 10388, 10389; KEGG R00431; MetaNetX MNXR102487.
- D-Glycerate 2-phosphate ⇌ 3-Phospho-D-glycerate in the cytosol. Phosphoglycerate mutase (EC 5.4.2.1, 5.4.2.11, 5.4.2.12), encoded by k141_23_392 or k141_23_85 or k141_48_193. Rhea 15901, 15902; KEGG R01518; MetaNetX MNXR102547.
- Glycogen C6H10O5 → Branching glycogen in the cytosol. 1,4-alpha-glucan branching enzyme (glycogen -> bglycogen) (EC 2.4.1.18), encoded by k141_42_425. MetaNetX MNXR100155.
- Branching glycogen → Glycogen C6H10O5 in the cytosol. Glycogen debranching enzyme (bglycogen -> glycogen) (EC 2.4.1.18), encoded by k141_42_425. MetaNetX MNXR100155.